Valine, leucine and isoleucine degradation in Actinobacillus succinogenes 130Z
Subsystem of KBase model GCF_000017245.1, a genome-scale metabolic model of Actinobacillus succinogenes 130Z. It holds 3 reactions and 1 gene.
The model file names no subsystems; reactions are grouped by the subsystem or pathway that their identifiers have in BiGG, VMH, KEGG or MetaCyc, so a group may be only a fragment of its pathway.

reaction | equation | compartment | EC | gene rule | PMID
L-Isoleucine:2-oxoglutarate aminotransferase | 2-Oxoglutarate + L-Isoleucine <-> L-Glutamate + 3MOP | cytosol | 2.6.1.42 | ASUC_RS08785 | -
L-Valine:2-oxoglutarate aminotransferase | 2-Oxoglutarate + L-Valine <-> L-Glutamate + 3-Methyl-2-oxobutanoate | cytosol | 2.6.1.42, 2.6.1.6 | ASUC_RS08785 | -
L-Leucine:2-oxoglutarate aminotransferase | 2-Oxoglutarate + L-Leucine <-> L-Glutamate + 4MOP | cytosol | 2.6.1.42, 2.6.1.6, 2.6.1.67 | ASUC_RS08785 | -